One subsystem of Anabaena_sp__90_net_KBase_model (jackmeersman/ComputationalBiologyResearch), a genome-scale metabolic model of Anabaena sp. 90: 5 reactions and 2 genes.
The model file names no subsystems; reactions are grouped by the subsystem or pathway that their identifiers have in BiGG, VMH, KEGG or MetaCyc, so a group may be only a fragment of its pathway.

reaction | equation | compartment | EC | gene rule | PMID
sinapoyl aldehyde:NAD oxidoreductase | H2O + NAD + Sinapaldehyde <=> NADH + 2 H+ + Sinapate | cytosol_0 | 1.2.1.68 | kb|g.26751.CDS.3027 | -
sinapoyl aldehyde:NADP oxidoreductase | H2O + NADP + Sinapaldehyde <=> NADPH + 2 H+ + Sinapate | cytosol_0 | 1.2.1.68 | kb|g.26751.CDS.3027 | -
UDPglucose:sinapate D-glucosyltransferase | UDP-glucose + H+ + Sinapate <=> UDP + 1-O-Sinapoyl-beta-D-glucose | cytosol_0 | 2.4.1.120, 2.4.1.126 | kb|g.26751.CDS.2289 | -
Coniferyl aldehyde:NAD oxidoreductase | H2O + NAD + Ferulaldehyde <=> NADH + 2 H+ + Ferulate | cytosol_0 | 1.2.1.68 | kb|g.26751.CDS.3027 | -
Coniferyl aldehyde:NADP oxidoreductase | H2O + NADP + Ferulaldehyde <=> NADPH + 2 H+ + Ferulate | cytosol_0 | 1.2.1.68 | kb|g.26751.CDS.3027 | -

Genes: kb|g.26751.CDS.3027, kb|g.26751.CDS.2289

Subsystem: Phenylpropanoid biosynthesis